One subsystem of iY75_1357 (pascalaldo/bigg_models_data), a genome-scale metabolic model of an organism or community that the file does not name: 246 reactions and 24 genes (part 1 of 2).

- Phosphate + Dodecanoyl-ACP (n-C12:0ACP) + H+ -> Dodecanoly-phosphate (n-C12:0) + acyl carrier protein in the cytosol. acyl-(acyl carrier protein):phosphate acyltransferase (C12:0), encoded by Y75_p1064 and Y75_p1060.
- Dodecanoly-phosphate (n-C12:0) + Glycerol 3-phosphate -> H+ + Phosphate + 1-dodecanoyl-sn-glycerol 3-phosphate in the cytosol. acyl-phosphate:glycerol-3-phosphate acyltransferase (C12:0), encoded by Y75_p2985.
- Dodecanoyl-ACP (n-C12:0ACP) + 1-dodecanoyl-sn-glycerol 3-phosphate -> acyl carrier protein + 1,2-didodecanoyl-sn-glycerol 3-phosphate in the cytosol. 1-tetradecanoyl-sn-glycerol 3-phosphate O-acyltransferase (n-C12:0) (EC 2.3.1.51), encoded by Y75_p2944.
- CTP + 1,2-didodecanoyl-sn-glycerol 3-phosphate + H+ -> CDP-1,2-didodecanoylglycerol + Diphosphate in the cytosol. CDP-diacylglycerol synthetase (n-C12:0) (EC 2.7.7.41), encoded by Y75_p0171.
- CDP-1,2-didodecanoylglycerol + H2O -> 1,2-didodecanoyl-sn-glycerol 3-phosphate + CMP + 2 H+ in the cytosol. CDP-Diacylglycerol pyrophostatase (n-C12:0) (EC 3.6.1.26), encoded by Y75_p3269.
- 1,2-didodecanoyl-sn-glycerol 3-phosphate + H2O -> 1,2-Diacyl-sn-glycerol (didodecanoyl, n-C12:0) + Phosphate in the cytosol. Phosphatidate phosphatase (n-C12:0), encoded by Y75_p1253.
- 1,2-Diacyl-sn-glycerol (didodecanoyl, n-C12:0) + ATP -> 1,2-didodecanoyl-sn-glycerol 3-phosphate + ADP + H+ in the cytosol. diacylglycerol kinase (n-C12:0), encoded by Y75_p3929.
- CDP-1,2-didodecanoylglycerol + Glycerol 3-phosphate -> Phosphatidylglycerophosphate (didodecanoyl, n-C12:0) + CMP + H+ in the cytosol. Phosphatidylglycerol synthase (n-C12:0) (EC 2.7.8.5), encoded by Y75_p1883.
- Phosphatidylglycerophosphate (didodecanoyl, n-C12:0) + H2O -> Phosphatidylglycerol (didodecanoyl, n-C12:0) + Phosphate in the cytosol. phosphatidylglycerol phosphate phosphatase (n-C14:0) (EC 3.1.3.27), encoded by Y75_p1253 or Y75_p0406.
- Phosphatidylglycerol (didodecanoyl, n-C12:0) + 2-Acyl-sn-glycero-3-phosphoethanolamine (n-C12:0) -> sn-Glycero-3-phosphoethanolamine + acyl phosphatidylglycerol (n-C12:0) in the cytosol. Lysophospholipase L2 (acyltransferase, 2-acyl-glycerophosphoethanolamine, n-C12:0), encoded by Y75_p3353.
- sn-Glycero-3-phosphoethanolamine + H2O -> Glycerol 3-phosphate + H+ + Ethanolamine in the cytosol. Glycerophosphodiester phosphodiesterase (Glycerophosphoethanolamine) (EC 3.1.4.2, 3.1.4.46), encoded by Y75_p3729.
- Tetradecanoyl-phosphate (n-C14:0) + Glycerol 3-phosphate -> Phosphate + H+ + 1-tetradecanoyl-sn-glycerol 3-phosphate in the cytosol. acyl-phosphate:glycerol-3-phosphate acyltransferase (C14:0), encoded by Y75_p2985.
- Myristoyl-ACP (n-C14:0ACP) + 1-tetradecanoyl-sn-glycerol 3-phosphate -> acyl carrier protein + 1,2-ditetradecanoyl-sn-glycerol 3-phosphate in the cytosol. 1-tetradecanoyl-sn-glycerol 3-phosphate O-acyltransferase (n-C14:0) (EC 2.3.1.51), encoded by Y75_p2944.
- CTP + 1,2-ditetradecanoyl-sn-glycerol 3-phosphate + H+ -> Diphosphate + CDP-1,2-ditetradecanoylglycerol in the cytosol. CDP-diacylglycerol synthetase (n-C14:0) (EC 2.7.7.41), encoded by Y75_p0171.
- H2O + CDP-1,2-ditetradecanoylglycerol -> 1,2-ditetradecanoyl-sn-glycerol 3-phosphate + CMP + 2 H+ in the cytosol. CDP-Diacylglycerol pyrophostatase (n-C14:0) (EC 3.6.1.26), encoded by Y75_p3269.
- 1,2-ditetradecanoyl-sn-glycerol 3-phosphate + H2O -> Phosphate + 1,2-Diacyl-sn-glycerol (ditetradecanoyl, n-C14:0) in the cytosol. Phosphatidate phosphatase (n-C14:0), encoded by Y75_p1253.
- ATP + 1,2-Diacyl-sn-glycerol (ditetradecanoyl, n-C14:0) -> 1,2-ditetradecanoyl-sn-glycerol 3-phosphate + H+ + ADP in the cytosol. diacylglycerol kinase (n-C14:0), encoded by Y75_p3929.
- Glycerol 3-phosphate + CDP-1,2-ditetradecanoylglycerol -> Phosphatidylglycerophosphate (ditetradecanoyl, n-C14:0) + CMP + H+ in the cytosol. Phosphatidylglycerol synthase (n-C14:0), encoded by Y75_p1883.
- H2O + Phosphatidylglycerophosphate (ditetradecanoyl, n-C14:0) -> Phosphate + Phosphatidylglycerol (ditetradecanoyl, n-C14:0) in the cytosol. phosphatidylglycerol phosphate phosphatase (n-C14:0), encoded by Y75_p1253 or Y75_p0406.
- 2-Acyl-sn-glycero-3-phosphoethanolamine (n-C14:0) + Phosphatidylglycerol (ditetradecanoyl, n-C14:0) -> sn-Glycero-3-phosphoethanolamine + acyl phosphatidylglycerol (n-C14:0) in the cytosol. Lysophospholipase L2 (acyltransferase, 2-acyl-glycerophosphoethanolamine, n-C14:0), encoded by Y75_p3353.
- 2-Acyl-sn-glycero-3-phosphoglycerol (n-C14:0) + Phosphatidylglycerol (ditetradecanoyl, n-C14:0) -> Glycerophosphoglycerol + acyl phosphatidylglycerol (n-C14:0) in the cytosol. Lysophospholipase L2 (acyltransferase, 2-acyl-glycerophosphoglycerol, n-C14:0), encoded by Y75_p3353.
- H2O + Glycerophosphoglycerol -> Glycerol + Glycerol 3-phosphate + H+ in the cytosol. Glycerophosphodiester phosphodiesterase (Glycerophosphoglycerol) (EC 3.1.4.46), encoded by Y75_p3729.
- Tetradecanoyl-phosphate (n-C14:1) + Glycerol 3-phosphate -> 1-tetradec-7-enoyl-sn-glycerol 3-phosphate + Phosphate + H+ in the cytosol. acyl-phosphate:glycerol-3-phosphate acyltransferase (C14:1), encoded by Y75_p2985.
- cis-tetradec-7-enoyl-[acyl-carrier protein] (n-C14:1) + 1-tetradec-7-enoyl-sn-glycerol 3-phosphate -> acyl carrier protein + 1,2-ditetradec-7-enoyl-sn-glycerol 3-phosphate in the cytosol. 1-tetradec-7-enoyl-sn-glycerol 3-phosphate O-acyltransferase (n-C14:1) (EC 2.3.1.51), encoded by Y75_p2944.
- CTP + 1,2-ditetradec-7-enoyl-sn-glycerol 3-phosphate + H+ -> CDP-1,2-ditetradec-7-enoylglycerol + Diphosphate in the cytosol. CDP-diacylglycerol synthetase (n-C14:1) (EC 2.7.7.41), encoded by Y75_p0171.
- CDP-1,2-ditetradec-7-enoylglycerol + H2O -> CMP + 1,2-ditetradec-7-enoyl-sn-glycerol 3-phosphate + 2 H+ in the cytosol. CDP-Diacylglycerol pyrophostatase (n-C14:1) (EC 3.6.1.26), encoded by Y75_p3269.
- H2O + 1,2-ditetradec-7-enoyl-sn-glycerol 3-phosphate -> 1,2-Diacyl-sn-glycerol (ditetradec-7-enoyl, n-C14:1) + Phosphate in the cytosol. Phosphatidate phosphatase (n-C14:1), encoded by Y75_p1253.
- 1,2-Diacyl-sn-glycerol (ditetradec-7-enoyl, n-C14:1) + ATP -> ADP + 1,2-ditetradec-7-enoyl-sn-glycerol 3-phosphate + H+ in the cytosol. diacylglycerol kinase (n-C14:1), encoded by Y75_p3929.
- CDP-1,2-ditetradec-7-enoylglycerol + Glycerol 3-phosphate -> Phosphatidylglycerophosphate (ditetradec-7-enoyl, n-C14:1) + CMP + H+ in the cytosol. Phosphatidylglycerol synthase (n-C14:1), encoded by Y75_p1883.
- Phosphatidylglycerophosphate (ditetradec-7-enoyl, n-C14:1) + H2O -> Phosphatidylglycerol (ditetradec-7-enoyl, n-C14:1) + Phosphate in the cytosol. phosphatidylglycerol phosphate phosphatase (n-C14:1), encoded by Y75_p1253 or Y75_p0406.
- 2-Acyl-sn-glycero-3-phosphoethanolamine (n-C14:1) + Phosphatidylglycerol (ditetradec-7-enoyl, n-C14:1) -> sn-Glycero-3-phosphoethanolamine + acyl phosphatidylglycerol (n-C14:1) in the cytosol. Lysophospholipase L2 (acyltransferase, 2-acyl-glycerophosphoethanolamine, n-C14:1), encoded by Y75_p3353.
- Phosphatidylglycerol (ditetradec-7-enoyl, n-C14:1) + 2-Acyl-sn-glycero-3-phosphoglycerol (n-C14:1) -> Glycerophosphoglycerol + acyl phosphatidylglycerol (n-C14:1) in the cytosol. Lysophospholipase L2 (acyltransferase, 2-acyl-glycerophosphoglycerol, n-C14:1), encoded by Y75_p3353.
- CDP-1,2-ditetradec-7-enoylglycerol + L-Serine -> phosphatidylserine (ditetradec-7-enoyl, n-C14:1) + CMP + H+ in the cytosol. Phosphatidylserine syntase (n-C14:1), encoded by Y75_p2538.
- phosphatidylserine (ditetradec-7-enoyl, n-C14:1) + H+ -> CO2 + phosphatidylethanolamine (ditetradec-7-enoyl, n-C14:1) in the cytosol. Phosphatidylserine decarboxylase (n-C14:1), encoded by Y75_p4049.
- Hexadecanoyl-phosphate (n-C16:0) + Glycerol 3-phosphate -> 1-hexadecanoyl-sn-glycerol 3-phosphate + Phosphate + H+ in the cytosol. acyl-phosphate:glycerol-3-phosphate acyltransferase (C16:0), encoded by Y75_p2985.
- 1-hexadecanoyl-sn-glycerol 3-phosphate + Palmitoyl-ACP (n-C16:0ACP) -> acyl carrier protein + 1,2-dihexadecanoyl-sn-glycerol 3-phosphate in the cytosol. 1-hexadecanoyl-sn-glycerol 3-phosphate O-acyltransferase (n-C16:0) (EC 2.3.1.51), encoded by Y75_p2944.
- CTP + 1,2-dihexadecanoyl-sn-glycerol 3-phosphate + H+ -> Diphosphate + CDP-1,2-dihexadecanoylglycerol in the cytosol. CDP-diacylglycerol synthetase (n-C16:0) (EC 2.7.7.41), encoded by Y75_p0171.
- H2O + CDP-1,2-dihexadecanoylglycerol -> 1,2-dihexadecanoyl-sn-glycerol 3-phosphate + 2 H+ + CMP in the cytosol. CDP-Diacylglycerol pyrophostatase (n-C16:0) (EC 3.6.1.26), encoded by Y75_p3269.
- 1,2-dihexadecanoyl-sn-glycerol 3-phosphate + H2O -> Phosphate + 1,2-Diacyl-sn-glycerol (dihexadecanoyl, n-C16:0) in the cytosol. Phosphatidate phosphatase (n-C16:0) (EC 3.1.3.4), encoded by Y75_p1253.
- ATP + 1,2-Diacyl-sn-glycerol (dihexadecanoyl, n-C16:0) -> 1,2-dihexadecanoyl-sn-glycerol 3-phosphate + ADP + H+ in the cytosol. diacylglycerol kinase (n-C16:0) (EC 2.7.1.107), encoded by Y75_p3929.
- Glycerol 3-phosphate + CDP-1,2-dihexadecanoylglycerol -> H+ + CMP + Phosphatidylglycerophosphate (dihexadecanoyl, n-C16:0) in the cytosol. Phosphatidylglycerol synthase (n-C16:0) (EC 2.7.8.5), encoded by Y75_p1883.
- H2O + Phosphatidylglycerophosphate (dihexadecanoyl, n-C16:0) -> Phosphatidylglycerol (dihexadecanoyl, n-C16:0) + Phosphate in the cytosol. phosphatidylglycerol phosphate phosphatase (n-C16:0) (EC 3.1.3.27), encoded by Y75_p0406 or Y75_p1253.
- 2-Acyl-sn-glycero-3-phosphoethanolamine (n-C16:0) + Phosphatidylglycerol (dihexadecanoyl, n-C16:0) -> sn-Glycero-3-phosphoethanolamine + acyl phosphatidylglycerol (n-C16:0) in the cytosol. Lysophospholipase L2 (acyltransferase, 2-acyl-glycerophosphoethanolamine, n-C16:0), encoded by Y75_p3353.
- Phosphatidylglycerol (dihexadecanoyl, n-C16:0) + 2-Acyl-sn-glycero-3-phosphoglycerol (n-C16:0) -> Glycerophosphoglycerol + acyl phosphatidylglycerol (n-C16:0) in the cytosol. Lysophospholipase L2 (acyltransferase, 2-acyl-glycerophosphoglycerol, n-C16:0), encoded by Y75_p3353.
- CDP-1,2-dihexadecanoylglycerol + L-Serine -> phosphatidylserine (dihexadecanoyl, n-C16:0) + CMP + H+ in the cytosol. Phosphatidylserine syntase (n-C16:0) (EC 2.7.8.8), encoded by Y75_p2538.
- phosphatidylserine (dihexadecanoyl, n-C16:0) + H+ -> CO2 + phosphatidylethanolamine (dihexadecanoyl, n-C16:0) in the cytosol. Phosphatidylserine decarboxylase (n-C16:0) (EC 4.1.1.65), encoded by Y75_p4049.
- Hexadecanoyl-phosphate (n-C16:1) + Glycerol 3-phosphate -> Phosphate + 1-hexadec-9-enoyl-sn-glycerol 3-phosphate + H+ in the cytosol. acyl-phosphate:glycerol-3-phosphate acyltransferase (C16:1), encoded by Y75_p2985.
- 1-hexadec-9-enoyl-sn-glycerol 3-phosphate + cis-hexadec-9-enoyl-[acyl-carrier protein] (n-C16:1) -> 1,2-dihexadec-9-enoyl-sn-glycerol 3-phosphate + acyl carrier protein in the cytosol. 1-hexadec-7-enoyl-sn-glycerol 3-phosphate O-acyltransferase (n-C16:1) (EC 2.3.1.51), encoded by Y75_p2944.
- CTP + 1,2-dihexadec-9-enoyl-sn-glycerol 3-phosphate + H+ -> CDP-1,2-dihexadec-9-enoylglycerol + Diphosphate in the cytosol. CDP-diacylglycerol synthetase (n-C16:1) (EC 2.7.7.41), encoded by Y75_p0171.
- CDP-1,2-dihexadec-9-enoylglycerol + H2O -> 1,2-dihexadec-9-enoyl-sn-glycerol 3-phosphate + CMP + 2 H+ in the cytosol. CDP-Diacylglycerol pyrophostatase (n-C16:1) (EC 3.6.1.26), encoded by Y75_p3269.
- 1,2-dihexadec-9-enoyl-sn-glycerol 3-phosphate + H2O -> 1,2-Diacyl-sn-glycerol (dihexadec-9-enoyl, n-C16:1) + Phosphate in the cytosol. Phosphatidate phosphatase (n-C16:1), encoded by Y75_p1253.
- ATP + 1,2-Diacyl-sn-glycerol (dihexadec-9-enoyl, n-C16:1) -> 1,2-dihexadec-9-enoyl-sn-glycerol 3-phosphate + ADP + H+ in the cytosol. diacylglycerol kinase (n-C16:1), encoded by Y75_p3929.
- CDP-1,2-dihexadec-9-enoylglycerol + Glycerol 3-phosphate -> Phosphatidylglycerophosphate (dihexadec-9-enoyl, n-C16:1) + CMP + H+ in the cytosol. Phosphatidylglycerol synthase (n-C16:1) (EC 2.7.8.5), encoded by Y75_p1883.
- Phosphatidylglycerophosphate (dihexadec-9-enoyl, n-C16:1) + H2O -> Phosphatidylglycerol (dihexadec-9-enoyl, n-C16:1) + Phosphate in the cytosol. phosphatidylglycerol phosphate phosphatase (n-C16:1) (EC 3.1.3.27), encoded by Y75_p1253 or Y75_p0406.
- Phosphatidylglycerol (dihexadec-9-enoyl, n-C16:1) + 2 S-Adenosyl-L-methionine -> 2 S-Adenosyl-L-homocysteine + cyclopropane phosphatidylglycerol (dihexadec-9,10-cyclo-anoyl, n-C16:0 cyclo) + 2 H+ in the cytosol. cyclopropane fatty acid synthase (Phosphatidylglycerol, n-C16:0) (EC 2.1.1.79), encoded by Y75_p1638.
- 2-Acyl-sn-glycero-3-phosphoethanolamine (n-C16:1) + Phosphatidylglycerol (dihexadec-9-enoyl, n-C16:1) -> acyl phosphatidylglycerol (n-C16:1) + sn-Glycero-3-phosphoethanolamine in the cytosol. Lysophospholipase L2 (acyltransferase, 2-acyl-glycerophosphoethanolamine, n-C16:1), encoded by Y75_p3353.
- 2-Acyl-sn-glycero-3-phosphoglycerol (n-C16:1) + Phosphatidylglycerol (dihexadec-9-enoyl, n-C16:1) -> acyl phosphatidylglycerol (n-C16:1) + Glycerophosphoglycerol in the cytosol. Lysophospholipase L2 (acyltransferase, 2-acyl-glycerophosphoglycerol, n-C16:1), encoded by Y75_p3353.
- CDP-1,2-dihexadec-9-enoylglycerol + L-Serine -> phosphatidylserine (dihexadec-9-enoyl, n-C16:1) + CMP + H+ in the cytosol. Phosphatidylserine syntase (n-C16:1) (EC 2.7.8.8), encoded by Y75_p2538.
- phosphatidylserine (dihexadec-9-enoyl, n-C16:1) + H+ -> phosphatidylethanolamine (dihexadec-9enoyl, n-C16:1) + CO2 in the cytosol. Phosphatidylserine decarboxylase (n-C16:1) (EC 4.1.1.65), encoded by Y75_p4049.
- phosphatidylethanolamine (dihexadec-9enoyl, n-C16:1) + 2 S-Adenosyl-L-methionine -> cyclopropane phosphatidylethanolamine (dihexadec-9,10-cyclo-anoyl, n-C16:0 cyclo) + 2 S-Adenosyl-L-homocysteine + 2 H+ in the cytosol. cyclopropane fatty acid synthase (Phosphatidylethanolamine, n-C16:0) (EC 2.1.1.79), encoded by Y75_p1638.
- Octadecanoyl-phosphate (n-C18:0) + Glycerol 3-phosphate -> 1-octadecanoyl-sn-glycerol 3-phosphate + Phosphate + H+ in the cytosol. acyl-phosphate:glycerol-3-phosphate acyltransferase (C18:0), encoded by Y75_p2985.
- Octadecanoyl-ACP (n-C18:0ACP) + 1-octadecanoyl-sn-glycerol 3-phosphate -> 1,2-dioctadecanoyl-sn-glycerol 3-phosphate + acyl carrier protein in the cytosol. 1-octadecanoyl-sn-glycerol 3-phosphate O-acyltransferase (n-C18:0) (EC 2.3.1.51), encoded by Y75_p2944.
- CTP + 1,2-dioctadecanoyl-sn-glycerol 3-phosphate + H+ -> Diphosphate + CDP-1,2-dioctadecanoylglycerol in the cytosol. CDP-diacylglycerol synthetase (n-C18:0) (EC 2.7.7.41), encoded by Y75_p0171.
- H2O + CDP-1,2-dioctadecanoylglycerol -> CMP + 1,2-dioctadecanoyl-sn-glycerol 3-phosphate + 2 H+ in the cytosol. CDP-Diacylglycerol pyrophostatase (n-C18:0) (EC 3.6.1.26), encoded by Y75_p3269.
- H2O + 1,2-dioctadecanoyl-sn-glycerol 3-phosphate -> 1,2-Diacyl-sn-glycerol (dioctadecanoyl, n-C18:0) + Phosphate in the cytosol. Phosphatidate phosphatase (n-C18:0), encoded by Y75_p1253.
- 1,2-Diacyl-sn-glycerol (dioctadecanoyl, n-C18:0) + ATP -> ADP + 1,2-dioctadecanoyl-sn-glycerol 3-phosphate + H+ in the cytosol. diacylglycerol kinase (n-C18:0), encoded by Y75_p3929.
- Glycerol 3-phosphate + CDP-1,2-dioctadecanoylglycerol -> Phosphatidylglycerophosphate (dioctadecanoyl, n-C18:0) + H+ + CMP in the cytosol. Phosphatidylglycerol synthase (n-C18:0) (EC 2.7.8.5), encoded by Y75_p1883.
- Phosphatidylglycerophosphate (dioctadecanoyl, n-C18:0) + H2O -> Phosphatidylglycerol (dioctadecanoyl, n-C18:0) + Phosphate in the cytosol. phosphatidylglycerol phosphate phosphatase (n-C18:0) (EC 3.1.3.27), encoded by Y75_p0406 or Y75_p1253.
- Phosphatidylglycerol (dioctadecanoyl, n-C18:0) + 2-Acyl-sn-glycero-3-phosphoethanolamine (n-C18:0) -> sn-Glycero-3-phosphoethanolamine + acyl phosphatidylglycerol (n-C18:0) in the cytosol. Lysophospholipase L2 (acyltransferase, 2-acyl-glycerophosphoethanolamine, n-C18:0), encoded by Y75_p3353.
- 2-Acyl-sn-glycero-3-phosphoglycerol (n-C18:0) + Phosphatidylglycerol (dioctadecanoyl, n-C18:0) -> Glycerophosphoglycerol + acyl phosphatidylglycerol (n-C18:0) in the cytosol. Lysophospholipase L2 (acyltransferase, 2-acyl-glycerophosphoglycerol, n-C18:0), encoded by Y75_p3353.
- L-Serine + CDP-1,2-dioctadecanoylglycerol -> H+ + CMP + phosphatidylserine (dioctadecanoyl, n-C18:0) in the cytosol. Phosphatidylserine syntase (n-C18:0) (EC 2.7.8.8), encoded by Y75_p2538.
- H+ + phosphatidylserine (dioctadecanoyl, n-C18:0) -> CO2 + phosphatidylethanolamine (dioctadecanoyl, n-C18:0) in the cytosol. Phosphatidylserine decarboxylase (n-C18:0) (EC 4.1.1.65), encoded by Y75_p4049.
- Octadecanoyl-phosphate (n-C18:1) + Glycerol 3-phosphate -> 1-octadec-11-enoyl-sn-glycerol 3-phosphate + Phosphate + H+ in the cytosol. acyl-phosphate:glycerol-3-phosphate acyltransferase (C18:1), encoded by Y75_p2985.
- 1-octadec-11-enoyl-sn-glycerol 3-phosphate + cis-octadec-11-enoyl-[acyl-carrier protein] (n-C18:1) -> acyl carrier protein + 1,2-dioctadec-11-enoyl-sn-glycerol 3-phosphate in the cytosol. 1-octadec-7-enoyl-sn-glycerol 3-phosphate O-acyltransferase (n-C18:1) (EC 2.3.1.51), encoded by Y75_p2944.
- CTP + H+ + 1,2-dioctadec-11-enoyl-sn-glycerol 3-phosphate -> CDP-1,2-dioctadec-11-enoylglycerol + Diphosphate in the cytosol. CDP-diacylglycerol synthetase (n-C18:1) (EC 2.7.7.41), encoded by Y75_p0171.
- CDP-1,2-dioctadec-11-enoylglycerol + H2O -> CMP + 2 H+ + 1,2-dioctadec-11-enoyl-sn-glycerol 3-phosphate in the cytosol. CDP-Diacylglycerol pyrophostatase (n-C18:1) (EC 3.6.1.26), encoded by Y75_p3269.
- H2O + 1,2-dioctadec-11-enoyl-sn-glycerol 3-phosphate -> 1,2-Diacyl-sn-glycerol (dioctadec-11-enoyl, n-C18:1) + Phosphate in the cytosol. Phosphatidate phosphatase (n-C18:1), encoded by Y75_p1253.
- ATP + 1,2-Diacyl-sn-glycerol (dioctadec-11-enoyl, n-C18:1) -> ADP + H+ + 1,2-dioctadec-11-enoyl-sn-glycerol 3-phosphate in the cytosol. diacylglycerol kinase (n-C18:1), encoded by Y75_p3929.
- CDP-1,2-dioctadec-11-enoylglycerol + Glycerol 3-phosphate -> Phosphatidylglycerophosphate (dioctadec-11-enoyl, n-C18:1) + CMP + H+ in the cytosol. Phosphatidylglycerol synthase (n-C18:1) (EC 2.7.8.5), encoded by Y75_p1883.
- Phosphatidylglycerophosphate (dioctadec-11-enoyl, n-C18:1) + H2O -> Phosphate + Phosphatidylglycerol (dioctadec-11-enoyl, n-C18:1) in the cytosol. phosphatidylglycerol phosphate phosphatase (n-C18:1) (EC 3.1.3.27), encoded by Y75_p1253 or Y75_p0406.
- 2 S-Adenosyl-L-methionine + Phosphatidylglycerol (dioctadec-11-enoyl, n-C18:1) -> cyclopropane phosphatidylglycerol (dioctadec-11,12-cyclo-anoyl, n-C18:0 cyclo) + 2 S-Adenosyl-L-homocysteine + 2 H+ in the cytosol. cyclopropane fatty acid synthase (Phosphatidylglycerol, n-C18:0) (EC 2.1.1.79), encoded by Y75_p1638.
- 2-Acyl-sn-glycero-3-phosphoethanolamine (n-C18:1) + Phosphatidylglycerol (dioctadec-11-enoyl, n-C18:1) -> sn-Glycero-3-phosphoethanolamine + acyl phosphatidylglycerol (n-C18:1) in the cytosol. Lysophospholipase L2 (acyltransferase, 2-acyl-glycerophosphoethanolamine, n-C18:1), encoded by Y75_p3353.
- 2-Acyl-sn-glycero-3-phosphoglycerol (n-C18:1) + Phosphatidylglycerol (dioctadec-11-enoyl, n-C18:1) -> acyl phosphatidylglycerol (n-C18:1) + Glycerophosphoglycerol in the cytosol. Lysophospholipase L2 (acyltransferase, 2-acyl-glycerophosphoglycerol, n-C18:1), encoded by Y75_p3353.
- CDP-1,2-dioctadec-11-enoylglycerol + L-Serine -> phosphatidylserine (dioctadec-11-enoyl, n-C18:1) + CMP + H+ in the cytosol. Phosphatidylserine syntase (n-C18:1) (EC 2.7.8.8), encoded by Y75_p2538.
- phosphatidylserine (dioctadec-11-enoyl, n-C18:1) + H+ -> phosphatidylethanolamine (dioctadec-11-enoyl, n-C18:1) + CO2 in the cytosol. Phosphatidylserine decarboxylase (n-C18:1) (EC 4.1.1.65), encoded by Y75_p4049.
- phosphatidylethanolamine (dioctadec-11-enoyl, n-C18:1) + 2 S-Adenosyl-L-methionine -> 2 S-Adenosyl-L-homocysteine + cyclopropane phosphatidylethanolamine (dioctadec-11,12-cyclo-anoyl, n-C18:0 cyclo) + 2 H+ in the cytosol. cyclopropane fatty acid synthase (Phosphatidylethanolamine, n-C18:0) (EC 2.1.1.79), encoded by Y75_p1638.
- Dodecanoyl-ACP (n-C12:0ACP) + Glycerol 3-phosphate -> acyl carrier protein + 1-dodecanoyl-sn-glycerol 3-phosphate in the cytosol. glycerol-3-phosphate acyltransferase (C12:0) (EC 2.3.1.15), encoded by Y75_p1064 and Y75_p3928.
- Myristoyl-ACP (n-C14:0ACP) + Glycerol 3-phosphate -> acyl carrier protein + 1-tetradecanoyl-sn-glycerol 3-phosphate in the cytosol. glycerol-3-phosphate acyltransferase (C14:0) (EC 2.3.1.15), encoded by Y75_p1064 and Y75_p3928.
- cis-tetradec-7-enoyl-[acyl-carrier protein] (n-C14:1) + Glycerol 3-phosphate -> 1-tetradec-7-enoyl-sn-glycerol 3-phosphate + acyl carrier protein in the cytosol. glycerol-3-phosphate acyltransferase (C14:1) (EC 2.3.1.15), encoded by Y75_p1064 and Y75_p3928.
- Palmitoyl-ACP (n-C16:0ACP) + Glycerol 3-phosphate -> 1-hexadecanoyl-sn-glycerol 3-phosphate + acyl carrier protein in the cytosol. glycerol-3-phosphate acyltransferase (C16:0) (EC 2.3.1.15), encoded by Y75_p1064 and Y75_p3928.
- cis-hexadec-9-enoyl-[acyl-carrier protein] (n-C16:1) + Glycerol 3-phosphate -> 1-hexadec-9-enoyl-sn-glycerol 3-phosphate + acyl carrier protein in the cytosol. glycerol-3-phosphate acyltransferase (C16:1) (EC 2.3.1.15), encoded by Y75_p1064 and Y75_p3928.
- Octadecanoyl-ACP (n-C18:0ACP) + Glycerol 3-phosphate -> acyl carrier protein + 1-octadecanoyl-sn-glycerol 3-phosphate in the cytosol. glycerol-3-phosphate acyltransferase (C18:0) (EC 2.3.1.15), encoded by Y75_p1064 and Y75_p3928.
- cis-octadec-11-enoyl-[acyl-carrier protein] (n-C18:1) + Glycerol 3-phosphate -> 1-octadec-11-enoyl-sn-glycerol 3-phosphate + acyl carrier protein in the cytosol. glycerol-3-phosphate acyltransferase (C18:1) (EC 2.3.1.15), encoded by Y75_p1064 and Y75_p3928.
- L-Serine + CDP-1,2-ditetradecanoylglycerol -> phosphatidylserine (ditetradecanoyl, n-C14:0) + CMP + H+ in the cytosol. Phosphatidylserine syntase (n-C14:0), encoded by Y75_p2538.
- phosphatidylserine (ditetradecanoyl, n-C14:0) + H+ -> CO2 + phosphatidylethanolamine (ditetradecanoyl, n-C14:0) in the cytosol. Phosphatidylserine decarboxylase (n-C14:0), encoded by Y75_p4049.
- Phosphatidylglycerol (didodecanoyl, n-C12:0) + 2-Acyl-sn-glycero-3-phosphoglycerol (n-C12:0) -> Glycerophosphoglycerol + acyl phosphatidylglycerol (n-C12:0) in the cytosol. Lysophospholipase L2 (acyltransferase, 2-acyl-glycerophosphoglycerol, n-C12:0), encoded by Y75_p3353.
- CDP-1,2-didodecanoylglycerol + L-Serine -> phosphatidylserine (didodecanoyl, n-C12:0) + CMP + H+ in the cytosol. Phosphatidylserine syntase (n-C12:0) (EC 2.7.8.8), encoded by Y75_p2538.
- H+ + phosphatidylserine (didodecanoyl, n-C12:0) -> phosphatidylethanolamine (didodecanoyl, n-C12:0) + CO2 in the cytosol. Phosphatidylserine decarboxylase (n-C12:0) (EC 4.1.1.65), encoded by Y75_p4049.
- Dodecanoly-phosphate (n-C12:0) + H2O -> Dodecanoate (n-C12:0) + Phosphate + 2 H+ in the cytosol. acylphosphatase (C12:0), encoded by Y75_p0940.
- 2-Acyl-sn-glycero-3-phosphoethanolamine (n-C12:0) + Dodecanoate (n-C12:0) + ATP -> AMP + Diphosphate + phosphatidylethanolamine (didodecanoyl, n-C12:0) in the cytosol. 2-acyl-glycerophospho-ethanolamine acyltransferase (n-C12:0), encoded by Y75_p2770.
- 2-Acyl-sn-glycero-3-phosphoglycerol (n-C12:0) + Dodecanoate (n-C12:0) + ATP -> Phosphatidylglycerol (didodecanoyl, n-C12:0) + AMP + Diphosphate in the cytosol. 2-acyl-glycerophospho-glycerol acyltransferase (n-C12:0), encoded by Y75_p2770.
- Myristoyl-ACP (n-C14:0ACP) + H+ + Phosphate -> acyl carrier protein + Tetradecanoyl-phosphate (n-C14:0) in the cytosol. acyl-(acyl carrier protein):phosphate acyltransferase (C14:0), encoded by Y75_p1064 and Y75_p1060.
- Tetradecanoyl-phosphate (n-C14:0) + H2O -> tetradecanoate (n-C14:0) + Phosphate + 2 H+ in the cytosol. acylphosphatase (C14:0), encoded by Y75_p0940.
- 2-Acyl-sn-glycero-3-phosphoethanolamine (n-C14:0) + ATP + tetradecanoate (n-C14:0) -> AMP + phosphatidylethanolamine (ditetradecanoyl, n-C14:0) + Diphosphate in the cytosol. 2-acyl-glycerophospho-ethanolamine acyltransferase (n-C14:0), encoded by Y75_p2770.
- 2-Acyl-sn-glycero-3-phosphoglycerol (n-C14:0) + ATP + tetradecanoate (n-C14:0) -> AMP + Diphosphate + Phosphatidylglycerol (ditetradecanoyl, n-C14:0) in the cytosol. 2-acyl-glycerophospho-glycerol acyltransferase (n-C14:0), encoded by Y75_p2770.
- cis-tetradec-7-enoyl-[acyl-carrier protein] (n-C14:1) + H+ + Phosphate -> Tetradecanoyl-phosphate (n-C14:1) + acyl carrier protein in the cytosol. acyl-(acyl carrier protein):phosphate acyltransferase (C14:1), encoded by Y75_p1064 and Y75_p1060.
- Tetradecanoyl-phosphate (n-C14:1) + H2O -> tetradecenoate (n-C14:1) + Phosphate + 2 H+ in the cytosol. acylphosphatase (C14:1), encoded by Y75_p0940.
- 2-Acyl-sn-glycero-3-phosphoethanolamine (n-C14:1) + ATP + tetradecenoate (n-C14:1) -> AMP + Diphosphate + phosphatidylethanolamine (ditetradec-7-enoyl, n-C14:1) in the cytosol. 2-acyl-glycerophospho-ethanolamine acyltransferase (n-C14:1), encoded by Y75_p2770.
- ATP + tetradecenoate (n-C14:1) + 2-Acyl-sn-glycero-3-phosphoglycerol (n-C14:1) -> AMP + Phosphatidylglycerol (ditetradec-7-enoyl, n-C14:1) + Diphosphate in the cytosol. 2-acyl-glycerophospho-glycerol acyltransferase (n-C14:1), encoded by Y75_p2770.
- Phosphate + Palmitoyl-ACP (n-C16:0ACP) + H+ -> Hexadecanoyl-phosphate (n-C16:0) + acyl carrier protein in the cytosol. acyl-(acyl carrier protein):phosphate acyltransferase (C16:0), encoded by Y75_p1064 and Y75_p1060.
- Hexadecanoyl-phosphate (n-C16:0) + H2O -> Phosphate + Hexadecanoate (n-C16:0) + 2 H+ in the cytosol. acylphosphatase (C16:0), encoded by Y75_p0940.
- 2-Acyl-sn-glycero-3-phosphoethanolamine (n-C16:0) + ATP + Hexadecanoate (n-C16:0) -> AMP + Diphosphate + phosphatidylethanolamine (dihexadecanoyl, n-C16:0) in the cytosol. 2-acyl-glycerophospho-ethanolamine acyltransferase (n-C16:0) (EC 2.3.1.40), encoded by Y75_p2770.
- 2-Acyl-sn-glycero-3-phosphoglycerol (n-C16:0) + ATP + Hexadecanoate (n-C16:0) -> AMP + Phosphatidylglycerol (dihexadecanoyl, n-C16:0) + Diphosphate in the cytosol. 2-acyl-glycerophospho-glycerol acyltransferase (n-C16:0), encoded by Y75_p2770.
- cis-hexadec-9-enoyl-[acyl-carrier protein] (n-C16:1) + Phosphate + H+ -> Hexadecanoyl-phosphate (n-C16:1) + acyl carrier protein in the cytosol. acyl-(acyl carrier protein):phosphate acyltransferase (C16:1), encoded by Y75_p1064 and Y75_p1060.
- Hexadecanoyl-phosphate (n-C16:1) + H2O -> Hexadecenoate (n-C16:1) + Phosphate + 2 H+ in the cytosol. acylphosphatase (C16:1), encoded by Y75_p0940.
- 2-Acyl-sn-glycero-3-phosphoethanolamine (n-C16:1) + Hexadecenoate (n-C16:1) + ATP -> phosphatidylethanolamine (dihexadec-9enoyl, n-C16:1) + AMP + Diphosphate in the cytosol. 2-acyl-glycerophospho-ethanolamine acyltransferase (n-C16:1), encoded by Y75_p2770.
- 2-Acyl-sn-glycero-3-phosphoglycerol (n-C16:1) + Hexadecenoate (n-C16:1) + ATP -> AMP + Phosphatidylglycerol (dihexadec-9-enoyl, n-C16:1) + Diphosphate in the cytosol. 2-acyl-glycerophospho-glycerol acyltransferase (n-C16:1), encoded by Y75_p2770.
- Phosphate + Octadecanoyl-ACP (n-C18:0ACP) + H+ -> Octadecanoyl-phosphate (n-C18:0) + acyl carrier protein in the cytosol. acyl-(acyl carrier protein):phosphate acyltransferase (C18:0), encoded by Y75_p1064 and Y75_p1060.
- Octadecanoyl-phosphate (n-C18:0) + H2O -> octadecanoate (n-C18:0) + Phosphate + 2 H+ in the cytosol. acylphosphatase (C18:0), encoded by Y75_p0940.
- octadecanoate (n-C18:0) + ATP + 2-Acyl-sn-glycero-3-phosphoethanolamine (n-C18:0) -> AMP + phosphatidylethanolamine (dioctadecanoyl, n-C18:0) + Diphosphate in the cytosol. 2-acyl-glycerophospho-ethanolamine acyltransferase (n-C18:0) (EC 2.3.1.40), encoded by Y75_p2770.
- 2-Acyl-sn-glycero-3-phosphoglycerol (n-C18:0) + octadecanoate (n-C18:0) + ATP -> AMP + Phosphatidylglycerol (dioctadecanoyl, n-C18:0) + Diphosphate in the cytosol. 2-acyl-glycerophospho-glycerol acyltransferase (n-C18:0), encoded by Y75_p2770.
- cis-octadec-11-enoyl-[acyl-carrier protein] (n-C18:1) + H+ + Phosphate -> Octadecanoyl-phosphate (n-C18:1) + acyl carrier protein in the cytosol. acyl-(acyl carrier protein):phosphate acyltransferase (C18:1), encoded by Y75_p1064 and Y75_p1060.
- Octadecanoyl-phosphate (n-C18:1) + H2O -> Phosphate + octadecenoate (n-C18:1) + 2 H+ in the cytosol. acylphosphatase (C18:1), encoded by Y75_p0940.

Subsystem: Glycerophospholipid Metabolism